One subsystem of ZS_bin_24_pep (JianfengLiu1/Biohydrogen_GEMs_iMeta), a genome-scale metabolic model of an organism or community that the file does not name: 5 reactions and 6 genes.
The model file names no subsystems; reactions are grouped by the subsystem or pathway that their identifiers have in BiGG, VMH, KEGG or MetaCyc, so a group may be only a fragment of its pathway.

1. ORNR
   Ornithine → D-Ornithine  (cytosol)
   Genes: ZS_bin_24_GM000919

2. O45AM
   D-Ornithine → (2R,4S)-2,4-diaminopentanoate + H+  (cytosol)
   Genes: ZS_bin_24_GM000407 and ZS_bin_24_GM000408

3. DOP1
   (2R,4S)-2,4-diaminopentanoate + H2O + Nicotinamide adenine dinucleotide phosphate → 2-amino-4-oxopentanoate + Nicotinamide adenine dinucleotide phosphate - reduced + Ammonium  (cytosol)
   Genes: ZS_bin_24_GM000411

4. A24T
   2-amino-4-oxopentanoate + Coenzyme A → Acetyl-CoA + D-Alanine  (cytosol)
   Genes: ZS_bin_24_GM000409 and ZS_bin_24_GM000410

5. DOP2
   (2R,4S)-2,4-diaminopentanoate + H2O + Nicotinamide adenine dinucleotide → 2-amino-4-oxopentanoate + Nicotinamide adenine dinucleotide - reduced + Ammonium  (cytosol)
   Genes: ZS_bin_24_GM000411

Subsystem: D-Arginine and D-ornithine metabolism